# Monobactam biosynthesis - Salmonella enterica subsp. enterica serovar Paratyphi B
KEGG pathway spq00261
Organism: Salmonella enterica subsp. enterica serovar Paratyphi B (Prokaryotes > Bacteria > Enterobacteria > Salmonella)
Projected from a reference pathway through KEGG orthologs, so not all of it need apply to this organism.
Class: Metabolism > Biosynthesis of other secondary metabolites

## Reactions
- L-Aspartate => 4-Phospho-L-aspartate. ATP + L-Aspartate <=> ADP + 4-Phospho-L-aspartate (R00480, EC 2.7.2.4). Catalysed by aspartate kinase: SPAB_05199; bifunctional aspartokinase / homoserine dehydrogenase 1: SPAB_00002; bifunctional aspartokinase / homoserine dehydrogenase 2: SPAB_05082.
- Sulfate => Adenylyl sulfate. ATP + Sulfate <=> Diphosphate + Adenylyl sulfate (R00529, EC 2.7.7.4). Catalysed by sulfate adenylyltransferase subunit 1: SPAB_03649; sulfate adenylyltransferase subunit 2: SPAB_03650.
- Pyruvate + L-Aspartate 4-semialdehyde => (2S,4S)-4-Hydroxy-2,3,4,5-tetrahydrodipicolinate. L-Aspartate 4-semialdehyde + Pyruvate <=> (2S,4S)-4-Hydroxy-2,3,4,5-tetrahydrodipicolinate + H2O (R10147, EC 4.3.3.7). Catalysed by 4-hydroxy-tetrahydrodipicolinate synthase: SPAB_00460.
- (2S,4S)-4-Hydroxy-2,3,4,5-tetrahydrodipicolinate => 2,3,4,5-Tetrahydrodipicolinate. 2,3,4,5-Tetrahydrodipicolinate + NAD+ + H2O <=> (2S,4S)-4-Hydroxy-2,3,4,5-tetrahydrodipicolinate + NADH + H+ (R04198, EC 1.17.1.8). Catalysed by 4-hydroxy-tetrahydrodipicolinate reductase: SPAB_00076.
- (2S,4S)-4-Hydroxy-2,3,4,5-tetrahydrodipicolinate => 2,3,4,5-Tetrahydrodipicolinate. 2,3,4,5-Tetrahydrodipicolinate + NADP+ + H2O <=> (2S,4S)-4-Hydroxy-2,3,4,5-tetrahydrodipicolinate + NADPH + H+ (R04199, EC 1.17.1.8). Catalysed by 4-hydroxy-tetrahydrodipicolinate reductase: SPAB_00076.

## Other genes on the map
- SPAB_04395: hypothetical protein [K00133; EC 1.2.1.11]
